Cardiolipin Biosynthesis CL(18:1(11Z)/18:1(11Z)/18:2(9Z,12Z)/22:5(7Z,10Z,13Z,16Z,19Z)) (SMP0078762, PW079778)

Organism: Bos taurus
Category: Metabolic
Propagated by homology from PW029441

Summary:
Cardiolipin (CL) is an important component of the inner mitochondrial membrane where it constitutes about 20% of the total lipid composition. It is essential for the optimal function of numerous enzymes that are involved in mitochondrial energy metabolism. (Wikipedia) Cardiolipin biosynthesis occurs mainly in the mitochondria, but there also exists an alternative synthesis route for CDP-diacylglycerol that takes place in the endoplasmic reticulum. This second route may supplement this pathway. All membrane-localized enzymes are coloured dark green in the image. First, dihydroxyacetone phosphate (or glycerone phosphate) from glycolysis is used by the cytosolic enzyme glycerol-3-phosphate dehydrogenase [NAD(+)] to synthesize sn-glycerol 3-phosphate. Second, the mitochondrial outer membrane enzyme glycerol-3-phosphate acyltransferase esterifies an acyl-group to the sn-1 position of sn-glycerol 3-phosphate to form 1-acyl-sn-glycerol 3-phosphate (lysophosphatidic acid or LPA). Third, the enzyme 1-acyl-sn-glycerol-3-phosphate acyltransferase converts LPA into phosphatidic acid (PA or 1,2-diacyl-sn-glycerol 3-phosphate) by esterifying an acyl-group to the sn-2 position of the glycerol backbone. PA is then transferred to the inner mitochondrial membrane to continue cardiolipin synthesis. Fourth, magnesium-dependent phosphatidate cytidylyltransferase catalyzes the conversion of PA into CDP-diacylglycerol. Fifth, CDP-diacylglycerol--glycerol-3-phosphate 3-phosphatidyltransferase synthesizes phosphatidylglycerophosphate (PGP). Sixth, phosphatidylglycerophosphatase and protein-tyrosine phosphatase dephosphorylates PGP to form phosphatidylglycerol (PG). Last, cardiolipin synthase catalyzes the synthesis of cardiolipin by transferring a phosphatidyl group from a second CDP-diacylglycerol to PG. It requires a divalent metal cation cofactor.

Reactions and transport:
1. NADH + Dihydroxyacetone phosphate + Hydrogen Ion => NAD + Glycerol 3-phosphate; catalysed by Glycerol-3-phosphate dehydrogenase [NAD(+)], cytoplasmic (GPD1)
2. Glycerol 3-phosphate + cis-Vaccenoyl-CoA => Coenzyme A + LPA(18:1(11Z)/0:0); catalysed by Dihydroxyacetone phosphate acyltransferase (GNPAT)
3. LPA(18:1(11Z)/0:0) + cis-Vaccenoyl-CoA => Coenzyme A + PA(18:1(11Z)/18:1(11Z)); catalysed by 1-acyl-sn-glycerol-3-phosphate acyltransferase delta (AGPAT4)
4. Transport: PA(18:1(11Z)/18:1(11Z)) [Mitochondrial Outer Membrane] => PA(18:1(11Z)/18:1(11Z)) [Mitochondrial Inner Membrane]
5. Cytidine triphosphate + PA(18:1(11Z)/18:1(11Z)) => Pyrophosphate + CDP-DG(18:1(11Z)/18:1(11Z)); catalysed by Phosphatidate cytidylyltransferase 2 (CDS2); EC 2.7.7.41
6. CDP-DG(18:1(11Z)/18:1(11Z)) + Glycerol 3-phosphate => Cytidine monophosphate + PGP(18:1(11Z)/18:1(11Z)); catalysed by CDP-diacylglycerol--glycerol-3-phosphate 3-phosphatidyltransferase, mitochondrial (PGS1); EC 2.7.8.5
7. Water + PGP(18:1(11Z)/18:1(11Z)) => Phosphate + PG(18:1(11Z)/18:1(11Z)); catalysed by Protein tyrosine phosphatase, mitochondrial 1 (PTPMT1)
8. CDP-DG(18:2(9Z,12Z)/22:5(7Z,10Z,13Z,16Z,19Z)) + PG(18:1(11Z)/18:1(11Z)) => Cytidine monophosphate + CL(18:1(11Z)/18:1(11Z)/18:2(9Z,12Z)/22:5(7Z,10Z,13Z,16Z,19Z)); catalysed by CRLS1 protein (CRLS1)

Linked pathways:
Glycolysis via Dihydroxyacetone phosphate

Proteins:
Glycerol-3-phosphate dehydrogenase [NAD(+)], cytoplasmic (GPD1, Q5EA88); Phosphatidate cytidylyltransferase 2 (CDS2, A0JNC1); Dihydroxyacetone phosphate acyltransferase (GNPAT, A4IF87); CDP-diacylglycerol--glycerol-3-phosphate 3-phosphatidyltransferase, mitochondrial (PGS1, Q2KJ28); CRLS1 protein (CRLS1, A5PJS7); Protein tyrosine phosphatase, mitochondrial 1 (PTPMT1, Q2NKZ7); 1-acyl-sn-glycerol-3-phosphate acyltransferase delta (AGPAT4, Q5E9R2)

Metabolites:
CDP-DG(18:1(11Z)/18:1(11Z)); CDP-DG(18:2(9Z,12Z)/22:5(7Z,10Z,13Z,16Z,19Z)); CL(18:1(11Z)/18:1(11Z)/18:2(9Z,12Z)/22:5(7Z,10Z,13Z,16Z,19Z)); Coenzyme A; Cytidine monophosphate; Cytidine triphosphate; Dihydroxyacetone phosphate; Glycerol 3-phosphate; Hydrogen Ion; LPA(18:1(11Z)/0:0); NAD; NADH; PA(18:1(11Z)/18:1(11Z)); PG(18:1(11Z)/18:1(11Z)); PGP(18:1(11Z)/18:1(11Z)); Phosphate; Pyrophosphate; Water; cis-Vaccenoyl-CoA

References:
PMID 22409430